One subsystem of ER (cumbof/muODE), a genome-scale metabolic model of an organism or community that the file does not name: 3 reactions and 1 gene.

- 2-Oxoglutarate + L-Leucine <=> L-Glutamate + 4MOP in the cytosol. L-Leucine:2-oxoglutarate aminotransferase (EC 2.6.1.42), encoded by CP001107_1_2104.
- 2-Oxoglutarate + L-Valine <=> L-Glutamate + 3-Methyl-2-oxobutanoate in the cytosol. L-Valine:2-oxoglutarate aminotransferase (EC 2.6.1.42), encoded by CP001107_1_2104.
- 2-Oxoglutarate + L-Isoleucine <=> L-Glutamate + 3MOP in the cytosol. L-Isoleucine:2-oxoglutarate aminotransferase (EC 2.6.1.42), encoded by CP001107_1_2104.

Subsystem: PWY-8184